pyruvate fermentation to butanol II (engineered) in an organism or community that the file does not name
Subsystem of bsubtilis (hollowjellyfish0405/GEM-Analysis-gapseq-AlphaGEM-Zebrafish), a genome-scale metabolic model of an organism or community that the file does not name. It holds 25 reactions and 7 genes.

1. Acetyl-CoA:acetyl-CoA C-acetyltransferase (rxn00178_c0), EC 2.3.1.16, 2.3.1.9
   2 Acetyl-CoA ⇌ CoA + Acetoacetyl-CoA  (cytosol)
   Genes: sp_O32177_O32177 or sp_P45855_P45855

2. (S)-3-Hydroxybutanoyl-CoA:NAD+ oxidoreductase (rxn01451_c0), EC 1.1.1.35
   NAD + (S)-3-Hydroxybutyryl-CoA ⇌ H+ + NADH + Acetoacetyl-CoA  (cytosol)
   Genes: sp_O32178_O32178

3. butanal:NAD+ oxidoreductase (CoA-acylating) (rxn00869_c0), EC 1.2.1.10
   NAD + CoA + Butanal ⇌ H+ + NADH + Butyryl-CoA  (cytosol)

4. butanoyl-CoA:acetyl-CoA C-butanoyltransferase (rxn00874_c0), EC 2.3.1.9, 2.3.1.16
   Acetyl-CoA + Butyryl-CoA ⇌ CoA + 3-Oxohexanoyl-CoA  (cytosol)
   Genes: (sp_O32177_O32177 and sp_P45855_P45855) or sp_O07618_O07618

5. (S)-Hydroxyhexanoyl-CoA:NAD+ oxidoreductase (rxn03249_c0), EC 1.1.1.35
   NAD + (S)-Hydroxyhexanoyl-CoA ⇌ H+ + NADH + 3-Oxohexanoyl-CoA  (cytosol)
   Genes: sp_O32178_O32178

6. (S)-3-Hydroxybutanoyl-CoA hydro-lyase (rxn02167_c0), EC 4.2.1.55
   (S)-3-Hydroxybutyryl-CoA ⇌ H2O + Crotonyl-CoA  (cytosol)
   Genes: sp_O07533_O07533 or sp_O34893_O34893

7. (3R)-3-Hydroxybutanoyl-CoA hydro-lyase (rxn02168_c0), EC 4.2.1.55
   (R)-3-Hydroxybutanoyl-CoA ⇌ H2O + Crotonyl-CoA  (cytosol)
   Genes: sp_O07533_O07533 or sp_O34893_O34893

8. rxn03874 (rxn03874_c0), EC 4.2.1.55
   H2O + H+ + Crotonyl-CoA ⇌ 3-Hydroxybutanoyl-CoA  (cytosol)
   Genes: sp_O07533_O07533 or sp_O34893_O34893

9. (S)-3-Hydroxyhexadecanoyl-CoA:NAD+ oxidoreductase (rxn03239_c0), EC 1.1.1.35
   NAD + (S)-3-Hydroxyhexadecanoyl-CoA ⇌ H+ + NADH + 3-Oxopalmitoyl-CoA  (cytosol)
   Genes: sp_O32178_O32178

10. (S)-3-Hydroxydodecanoyl-CoA:NAD+ oxidoreductase (rxn03242_c0), EC 1.1.1.35
   NAD + (S)-3-Hydroxydodecanoyl-CoA ⇌ H+ + NADH + 3-Oxododecanoyl-CoA  (cytosol)
   Genes: sp_O32178_O32178

11. (S)-Hydroxydecanoyl-CoA:NAD+ oxidoreductase (rxn03244_c0), EC 1.1.1.35
   NAD + (S)-Hydroxydecanoyl-CoA ⇌ H+ + NADH + 3-Oxodecanoyl-CoA  (cytosol)
   Genes: sp_O32178_O32178

12. (S)-Hydroxyoctanoyl-CoA:NAD+ oxidoreductase (rxn03246_c0), EC 1.1.1.35
   NAD + (S)-Hydroxyoctanoyl-CoA ⇌ H+ + NADH + 3-Oxooctanoyl-CoA  (cytosol)
   Genes: sp_O32178_O32178

13. 3alpha,7alpha,24-trihydroxy-5beta-cholestanoyl-CoA:NAD+ oxidoreductase (rxn03287_c0), EC 1.1.1.35
   NAD + 3alpha,7alpha,24-Trihydroxy-5beta-cholestanoyl-CoA ⇌ H+ + NADH + 3alpha,7alpha-Dihydroxy-5beta-24-oxocholestanoyl-CoA  (cytosol)
   Genes: sp_O32178_O32178

14. 3alpha,7alpha,12alpha,24-tetrahydroxy-5beta-cholestanoyl-CoA:NAD+ oxidoreductase (rxn03289_c0), EC 1.1.1.35
   NAD + 3alpha,7alpha,12alpha,24-Tetrahydroxy-5beta-cholestanoyl-CoA ⇌ H+ + NADH + 3alpha,7alpha,12alpha-Trihydroxy-5beta-24-oxocholestanoyl-CoA  (cytosol)
   Genes: sp_O32178_O32178

15. 3alpha,7alpha,12alpha,24-tetrahydroxy-5beta-cholestanoyl-CoA:NAD+ oxidoreductase (rxn15495_c0), EC 1.1.1.35
   NAD + (24R,25R)-3alpha,7alpha,12alpha,24-Tetrahydroxy-5beta-cholestan-26- oyl-CoA ⇌ H+ + NADH + 3alpha,7alpha,12alpha-Trihydroxy-5beta-24-oxocholestanoyl-CoA  (cytosol)
   Genes: sp_O32178_O32178

16. (3S)-3-Hydroxyacyl-CoA:NAD+ oxidoreductase (rxn03860_c0), EC 1.1.1.35
   NAD + (Hydroxymethylphenyl)succinyl-CoA ⇌ H+ + NADH + Benzoylsuccinyl-CoA  (cytosol)
   Genes: sp_O32178_O32178

17. (S)-3-hydroxyacyl-CoA:NAD+ oxidoreductase (rxn04750_c0), EC 1.1.1.35
   H+ + NADH + 3-Oxoadipyl-CoA → NAD + (3S)-3-Hydroxyadipyl-CoA  (cytosol)
   Genes: sp_O32178_O32178 or sp_P45856_P45856

18. (3S)-3-Hydroxyacyl-CoA:NAD+ oxidoreductase (rxn06037_c0), EC 1.1.1.35
   NAD + (S)-3-Hydroxyacyl-CoA ⇌ H+ + NADH + 3-Oxoacyl-CoA  (cytosol)
   Genes: sp_O32178_O32178

19. (S)-3-Hydroxytetradecanoyl-CoA:NAD+ oxidoreductase (rxn06777_c0), EC 1.1.1.35
   H+ + NADH + 3-Oxotetradecanoyl-CoA → NAD + (S)-3-Hydroxytetradecanoyl-CoA  (cytosol)
   Genes: sp_O32178_O32178

20. rxn07680 (rxn07680_c0), EC 1.1.1.35
   NAD + 3-Hydroxy-OPC8-CoA ⇌ H+ + NADH + 3-Oxo-OPC8-CoA  (cytosol)
   Genes: sp_O32178_O32178

21. rxn07684 (rxn07684_c0), EC 1.1.1.35
   NAD + 3-Hydroxy-OPC6-CoA ⇌ H+ + NADH + 3-Oxo-OPC6-CoA  (cytosol)
   Genes: sp_O32178_O32178

22. rxn07688 (rxn07688_c0), EC 1.1.1.35
   NAD + 3-Hydroxy-OPC4-CoA ⇌ H+ + NADH + 3-Oxo-OPC4-CoA  (cytosol)
   Genes: sp_O32178_O32178

23. 3-hydroxy-5-methylhex-4-enoyl-CoA:NAD+ oxidoreductase (rxn07883_c0), EC 1.1.1.35
   NAD + 3-Hydroxy-5-methylhex-4-enoyl-CoA ⇌ H+ + NADH + 5-Methyl-3-oxo-4-hexenoyl-CoA  (cytosol)
   Genes: sp_O32178_O32178

24. 3-hydroxyacyl-CoA dehydrogenase (3-oxooctadecanoyl-CoA) (rxn08700_c0), EC 1.1.1.35
   NAD + (S)-3-Hydroxyoctadecanoyl-CoA → H+ + NADH + 3-Oxostearoyl-CoA  (cytosol)
   Genes: sp_O32178_O32178

25. 3-Hydroxy-2-methylpropanoate:NAD+ oxidoreductase (rxn15510_c0), EC 1.1.1.35
   NAD + (2R)-3-hydroxy-2-methylpropanoate ⇌ H+ + NADH + (2S)-2-methyl-3-oxopropanoate  (cytosol)
   Genes: sp_O32178_O32178